Published model iVS941_fixed: 4-hydroxyphenylacetate degradation
Organism: an organism that the file does not name
2 reactions.
The model file names no subsystems; reactions are grouped by the subsystem or pathway that their identifiers have in BiGG, VMH, KEGG or MetaCyc, so a group may be only a fragment of its pathway.

- 2-oxoheptanedioic acid <-> Pyruvate + Succinic semialdehyde in the cytoplasm. 4-hydroxy-2-oxo-heptandioate succinate semialdehyde-lyase, no gene assigned.
- 5-Carboxy-2-oxohept-3-enedioate <-> 2-Oxohept-3-enedioate + CO2 in the cytoplasm. 5-Oxopent-3-ene-1,2,5-tricarboxylate carboxy-lyase, no gene assigned.